AGORA2 Shigella flexneri 2a str 301: Starch and sucrose metabolism
Organism: Shigella flexneri 2a str 301
17 reactions and 13 genes.

1. Amylomaltase (maltotriose) (AMALT1), EC 2.4.1.25
   Maltose + maltotriose → D-glucose + Maltotetraose  (cytosol)
   Genes: malQ

2. Maltose phosphorylase (MLTP4), EC 2.4.1.8
   Maltose + phosphate ⇌ beta D-Glucose 1-phosphate + D-glucose  (cytosol)
   Genes: ycjT and ycjT

3. alpha,alpha-Trehalose:orthophosphate beta-D-glucosyltransferase (TREGLUDR2), EC 2.4.1.64
   phosphate + Trehalose ⇌ beta D-Glucose 1-phosphate + D-glucose  (cytosol)
   Genes: ycjT and ycjT

4. Amylomaltase (maltotetraose) (AMALT2), EC 2.4.1.25
   Maltose + Maltotetraose → D-glucose + maltopentaose  (cytosol)
   Genes: malQ

5. Amylomaltase (maltopentaose) (AMALT3), EC 2.4.1.25
   Maltose + maltopentaose → D-glucose + Maltohexaose  (cytosol)
   Genes: malQ

6. Amylomaltase (maltohexaose) (AMALT4), EC 2.4.1.25
   Maltose + Maltohexaose → D-glucose + maltoheptaose  (cytosol)
   Genes: malQ

7. Maltodextrin phosphorylase (maltoheptaose) (MLTP3), EC 2.4.1.1
   maltoheptaose + phosphate ⇌ D-Glucose 1-phosphate + Maltohexaose  (cytosol)
   Genes: malP

8. Maltodextrin phosphorylase (maltopentaose) (MLTP1), EC 2.4.1.1
   maltopentaose + phosphate ⇌ D-Glucose 1-phosphate + Maltotetraose  (cytosol)
   Genes: malP

9. Maltodextrin phosphorylase (maltohexaose) (MLTP2), EC 2.4.1.1
   Maltohexaose + phosphate ⇌ D-Glucose 1-phosphate + maltopentaose  (cytosol)
   Genes: malP

10. 1,4-beta-D-Glucan glucohydrolase, reversible (BGLAr), EC 3.2.1.21
   cellobiose + H2O ⇌ 2 beta D-glucose  (cytosol)
   Genes: bglX

11. glycogen synthase (ADPGlc) (GLCS1), EC 2.4.1.21
   ADP alpha-D-glucoside(2-) → ADP + Glycogen + H+  (cytosol)
   Genes: glgA

12. glycogen phosphorylase (GLCP)
   Glycogen + phosphate → D-Glucose 1-phosphate  (cytosol)
   Genes: malP or glgP

13. Alpha-Glucosidase (MALT), EC 3.2.1.20
   H2O + Maltose → 2 D-glucose  (cytosol)
   Genes: malZ

14. trehalose-6-phosphate hydrolase (TRE6PH), EC 3.2.1.93
   H2O + alpha,alpha-Trehalose 6-phosphate → D-Glucose 6-phosphate + D-glucose  (cytosol)
   Genes: treC

15. trehalose-phosphatase (TRE6PP), EC 3.1.3.12
   H2O + alpha,alpha-Trehalose 6-phosphate → phosphate + Trehalose  (cytosol)
   Genes: otsB

16. Alpha, Alpha-Trehalase (TREH), EC 3.2.1.28
   H2O + Trehalose → 2 D-glucose  (cytosol)
   Genes: treA or treF

17. UDPglucose Pyrophosphohydrolase (UDPGP), EC 3.6.1.45, 3.6.1.8, 3.6.1.9
   H2O + UDPglucose → D-Glucose 1-phosphate + 2 H+ + UMP  (cytosol)
   Genes: ushA or ipaJ or ushA

Genes: malQ, bglX, malP, glgP, glgA, malZ, ycjT, treC, otsB, treA, treF, ushA, ipaJ